One subsystem of Generic genome-scale metabolic model of Homo sapiens (vttresearch/Comp2GPR), a genome-scale metabolic model of Homo sapiens: 12 reactions and 11 genes.
The model file names no subsystems; reactions are grouped by the subsystem or pathway that their identifiers have in BiGG, VMH, KEGG or MetaCyc, so a group may be only a fragment of its pathway.

- 3 H+ + 2 hydroxypyruvate + NADH => NAD+ + 2 (S)-Glycerate in the cytosol. Hydroxypyruvate Reductase (NADH) (EC 1.1.1.27), encoded by LDHB or LDHA or LDHC or LDHAL6A or LDHD or LDHAL6B. PMID 14635115, 5635456.
- hydroxypyruvate => 2-hydroxy-3-oxopropanoate in the cytosol. hydroxypyruvate aldose-ketose-isomerase (EC 5.3.1.22), encoded by HYI.
- 4-hydroxy-2-oxoglutarate => glyoxalate + pyruvate in the mitochondria. 4-hydroxy-2-oxoglutarate glyoxylate-lyase (pyruvate-forming) (EC 4.1.3.16), encoded by HOGA1.
- glyoxalate + H+ + NADPH => glycolate + NADP+ in the mitochondria. glycolate:NADP+ oxidoreductase (EC 1.1.1.79), encoded by GRHPR.
- FAD + glycolate => FADH2 + glyoxalate in the peroxisome. glycolate:oxygen 2-oxidoreductase (EC 1.1.3.15), encoded by HAO1.
- FAD + glyoxalate + H2O => FADH2 + H+ + oxalate in the peroxisome. Glyoxylate:oxygen oxidoreductase (EC 1.1.3.15), encoded by HAO1.
- globoside [cytosol] <=> globoside [lysosome]. transport of globoside (cytosol to lysosome), no gene assigned.
- ATP + D-xylulose => ADP + D-xylulose-1-phosphate + H+ in the cytosol. ketohexokinase (D-xylulose) (EC 2.7.1.3), encoded by KHK.
- H+ + hydroxypyruvate => CO2 + glycolaldehyde in the cytosol. hydroxypyruvate carboxy-lyase (glycolaldehyde-forming), no gene assigned.
- H+ + hydroxypyruvate => CO2 + glycolaldehyde in the mitochondria. hydroxypyruvate carboxy-lyase (glycolaldehyde-forming), no gene assigned.
- glyoxalate + H2O + NAD+ => 2 H+ + NADH + oxalate in the cytosol. L-lactate dehydrogenase (glyoxalate) (EC 1.1.1.27), encoded by LDHB or LDHC or LDHAL6A or LDHD or LDHAL6B.
- H+ + hydroxypyruvate + NADH => glycerate + NAD+ in the cytosol. D-Glycerate:NAD+ 2-oxidoreductase (EC 1.1.1.79, 1.1.1.81), encoded by GRHPR.

Genes: LDHB, LDHA, LDHC, LDHAL6A, LDHD, LDHAL6B, HYI, HOGA1, HAO1, KHK, GRHPR

Subsystem: Glyoxylate and dicarboxylate metabolism